# Biosynthesis of cofactors - Erythrobacter mangrovi
KEGG pathway emv01240
Organism: Erythrobacter mangrovi (Prokaryotes > Bacteria > Alphaproteobacteria > Erythrobacter)
The steps and any description are KEGG's general ones. This genome's genes are matched to them by orthology.
Only part of this genome's gene assignments is listed here.
Class: Pathway map

## Tetrahydrofolate biosynthesis, GTP => THF (module M00126, complete in this genome)
(1) GTP => Formamidopyrimidine nucleoside triphosphate. GTP + H2O <=> Formamidopyrimidine nucleoside triphosphate (R00428, EC 3.5.4.16). Catalysed by GTP cyclohydrolase IA: folE (HQR01_08405).
(2) Formamidopyrimidine nucleoside triphosphate => 2,5-Diaminopyrimidine nucleoside triphosphate. Formamidopyrimidine nucleoside triphosphate + H2O <=> 2,5-Diaminopyrimidine nucleoside triphosphate + Formate (R05046, EC 3.5.4.16). Catalysed by GTP cyclohydrolase IA: folE.
(3) 2,5-Diaminopyrimidine nucleoside triphosphate <=> 2,5-Diamino-6-(5'-triphosphoryl-3',4'-trihydroxy-2'-oxopentyl)-amino-4-oxopyrimidine (R05048, EC 3.5.4.16). Catalysed by GTP cyclohydrolase IA: folE.
(4) 2,5-Diamino-6-(5'-triphosphoryl-3',4'-trihydroxy-2'-oxopentyl)-amino-4-oxopyrimidine => 7,8-Dihydroneopterin 3'-triphosphate. 7,8-Dihydroneopterin 3'-triphosphate + H2O <=> 2,5-Diamino-6-(5'-triphosphoryl-3',4'-trihydroxy-2'-oxopentyl)-amino-4-oxopyrimidine (R04639, EC 3.5.4.16). Catalysed by GTP cyclohydrolase IA: folE.
(5) 7,8-Dihydroneopterin 3'-triphosphate => Dihydroneopterin phosphate. Reaction R04638.
(6) Dihydroneopterin phosphate => 7,8-Dihydroneopterin. Reaction R04621.
- Alternative to steps 5-6: 7,8-Dihydroneopterin 3'-triphosphate => 7,8-Dihydroneopterin. 7,8-Dihydroneopterin 3'-triphosphate + 3 H2O <=> 7,8-Dihydroneopterin + 3 Orthophosphate (R04620, EC 3.1.3.1). Catalysed by alkaline phosphatase: HQR01_04775; alkaline phosphatase D: HQR01_05110.
(7) 7,8-Dihydroneopterin => 6-(Hydroxymethyl)-7,8-dihydropterin. 7,8-Dihydroneopterin <=> Glycolaldehyde + 6-(Hydroxymethyl)-7,8-dihydropterin (R03504, EC 4.1.2.25). Catalysed by 7,8-dihydroneopterin aldolase/epimerase/oxygenase: HQR01_00255.
(8) 6-(Hydroxymethyl)-7,8-dihydropterin => 6-Hydroxymethyl-7,8-dihydropterin diphosphate. ATP + 6-(Hydroxymethyl)-7,8-dihydropterin <=> AMP + 6-Hydroxymethyl-7,8-dihydropterin diphosphate (R03503, EC 2.7.6.3). Catalysed by 2-amino-4-hydroxy-6-hydroxymethyldihydropteridine diphosphokinase: folK (HQR01_14155).
(9) From the product of step 7: 6-(Hydroxymethyl)-7,8-dihydropterin => Dihydropteroate. 6-(Hydroxymethyl)-7,8-dihydropterin + 4-Aminobenzoate <=> Dihydropteroate + H2O (R03066, EC 2.5.1.15). Catalysed by dihydropteroate synthase: folP (HQR01_00815).
(10) From the product of step 8: 6-Hydroxymethyl-7,8-dihydropterin diphosphate => Dihydropteroate. 6-Hydroxymethyl-7,8-dihydropterin diphosphate + 4-Aminobenzoate <=> Diphosphate + Dihydropteroate (R03067, EC 2.5.1.15). Catalysed by dihydropteroate synthase: folP.
(11) Dihydropteroate => Dihydrofolate. ATP + Dihydropteroate + L-Glutamate <=> ADP + Orthophosphate + Dihydrofolate (R02237, EC 6.3.2.12, 6.3.2.17). Catalysed by dihydrofolate synthase / folylpolyglutamate synthase: HQR01_10970.
(12) Dihydrofolate <=> Tetrahydrofolate. Tetrahydrofolate + NAD+ <=> Dihydrofolate + NADH + H+ (R00936, EC 1.5.1.3). Catalysed by dihydrofolate reductase: HQR01_06090. Alternatively: Tetrahydrofolate + NADP+ <=> Dihydrofolate + NADPH + H+ (R00939, EC 1.5.1.3). Catalysed by dihydrofolate reductase: HQR01_06090.

## Pyrimidine ribonucleotide biosynthesis, UMP => UDP/UTP,CDP/CTP (module M00052, complete in this genome)
(1) UMP <=> UDP. ATP + UMP <=> ADP + UDP (R00158, EC 2.7.4.22). Catalysed by uridylate kinase: HQR01_07370.
(2) UDP <=> UTP. ATP + UDP <=> ADP + UTP (R00156, EC 2.7.4.6). Catalysed by nucleoside-diphosphate kinase: ndk (HQR01_02515).
(3) UTP => CTP. ATP + UTP + Ammonia <=> ADP + Orthophosphate + CTP (R00571, EC 6.3.4.2). Catalysed by CTP synthase: HQR01_09820. Alternatively: ATP + UTP + L-Glutamine + H2O <=> ADP + Orthophosphate + CTP + L-Glutamate (R00573, EC 6.3.4.2). Catalysed by CTP synthase: HQR01_09820.
(4) CTP <=> CDP. ATP + CDP <=> ADP + CTP (R00570, EC 2.7.4.6). Catalysed by nucleoside-diphosphate kinase: ndk.

## NAD biosynthesis, aspartate => quinolinate => NAD (module M00115, complete in this genome)
(1) L-Aspartate => Iminoaspartate. L-Aspartate + Oxygen <=> Iminoaspartate + Hydrogen peroxide (R00481, EC 1.4.3.16). Catalysed by L-aspartate oxidase: nadB (HQR01_04445).
(2) Iminoaspartate => Quinolinate. Quinolinate + 2 H2O + Orthophosphate <=> Iminoaspartate + Glycerone phosphate (R04292, EC 2.5.1.72). Catalysed by quinolinate synthase: nadA (HQR01_12160).
(3) Quinolinate => Nicotinate D-ribonucleotide. Nicotinate D-ribonucleotide + Diphosphate + CO2 <=> Quinolinate + 5-Phospho-alpha-D-ribose 1-diphosphate (R03348, EC 2.4.2.19). Catalysed by nicotinate-nucleotide pyrophosphorylase (carboxylating): nadC (HQR01_05385).
(4) Nicotinate D-ribonucleotide => Deamino-NAD+. ATP + Nicotinate D-ribonucleotide <=> Diphosphate + Deamino-NAD+ (R03005, EC 2.7.7.18). Catalysed by nicotinate-nucleotide adenylyltransferase: HQR01_05890.
(5) Deamino-NAD+ => NAD+. ATP + Deamino-NAD+ + L-Glutamine + H2O <=> AMP + Diphosphate + NAD+ + L-Glutamate (R00257, EC 6.3.5.1). Catalysed by NAD+ synthase (glutamine-hydrolysing): HQR01_08260.

## Coenzyme A biosynthesis, pantothenate => CoA (module M00120, complete in this genome)
(1) Pantothenate => D-4'-Phosphopantothenate. ATP + Pantothenate <=> ADP + D-4'-Phosphopantothenate (R03018, EC 2.7.1.33). Catalysed by type III pantothenate kinase: HQR01_09920.
(2) D-4'-Phosphopantothenate => (R)-4'-Phosphopantothenoyl-L-cysteine. CTP + D-4'-Phosphopantothenate + L-Cysteine <=> CMP + Diphosphate + (R)-4'-Phosphopantothenoyl-L-cysteine (R04231, EC 6.3.2.5). Catalysed by phosphopantothenoylcysteine decarboxylase / phosphopantothenate---cysteine ligase: HQR01_03905.
(3) (R)-4'-Phosphopantothenoyl-L-cysteine => Pantetheine 4'-phosphate. (R)-4'-Phosphopantothenoyl-L-cysteine <=> Pantetheine 4'-phosphate + CO2 (R03269, EC 4.1.1.36). Catalysed by phosphopantothenoylcysteine decarboxylase / phosphopantothenate---cysteine ligase: HQR01_03905.
(4) Pantetheine 4'-phosphate => Dephospho-CoA. ATP + Pantetheine 4'-phosphate <=> Diphosphate + Dephospho-CoA (R03035, EC 2.7.7.3). Catalysed by pantetheine-phosphate adenylyltransferase: coaD (HQR01_08965).
(5) Dephospho-CoA => CoA. ATP + Dephospho-CoA <=> ADP + CoA (R00130, EC 2.7.1.24). Catalysed by dephospho-CoA kinase: HQR01_05670.

## Biotin biosynthesis, pimeloyl-ACP/CoA => biotin (module M00123, complete in this genome)
(1) Pimeloyl-[acyl-carrier protein] => 8-Amino-7-oxononanoate. Pimeloyl-[acyl-carrier protein] + L-Alanine <=> 8-Amino-7-oxononanoate + Acyl-carrier protein + CO2 (R10124, EC 2.3.1.47). Catalysed by 8-amino-7-oxononanoate synthase: HQR01_00650, HQR01_06510.
(2) New starting compound: Pimeloyl-CoA => 8-Amino-7-oxononanoate. Pimeloyl-CoA + L-Alanine <=> 8-Amino-7-oxononanoate + CoA + CO2 (R03210, EC 2.3.1.47). Catalysed by 8-amino-7-oxononanoate synthase: HQR01_00650, HQR01_06510.
(3) 8-Amino-7-oxononanoate => 7,8-Diaminononanoate. S-Adenosyl-L-methionine + 8-Amino-7-oxononanoate <=> S-Adenosyl-4-methylthio-2-oxobutanoate + 7,8-Diaminononanoate (R03231, EC 2.6.1.62). Catalysed by adenosylmethionine---8-amino-7-oxononanoate aminotransferase: HQR01_00640.
(4) 7,8-Diaminononanoate => Dethiobiotin. ATP + 7,8-Diaminononanoate + CO2 <=> ADP + Orthophosphate + Dethiobiotin (R03182, EC 6.3.3.3). Catalysed by dethiobiotin synthetase: bioD (HQR01_00645).
(5) Dethiobiotin => Biotin. Dethiobiotin + Sulfur donor + 2 S-Adenosyl-L-methionine + 2 e- + 2 H+ <=> Biotin + 2 L-Methionine + 2 5'-Deoxyadenosine (R01078, EC 2.8.1.6). Catalysed by biotin synthase: bioB (HQR01_08320).

## Molybdenum cofactor biosynthesis, GTP => molybdenum cofactor (module M00880, complete in this genome)
(1) GTP => (8S)-3',8-Cyclo-7,8-dihydroguanosine 5'-triphosphate. GTP + S-Adenosyl-L-methionine + Reduced acceptor <=> (8S)-3',8-Cyclo-7,8-dihydroguanosine 5'-triphosphate + 5'-Deoxyadenosine + L-Methionine + Acceptor (R09394, EC 4.1.99.22). Catalysed by GTP 3',8-cyclase: moaA (HQR01_07130), moaA (HQR01_12800).
(2) (8S)-3',8-Cyclo-7,8-dihydroguanosine 5'-triphosphate => Precursor Z. (8S)-3',8-Cyclo-7,8-dihydroguanosine 5'-triphosphate + H2O <=> Precursor Z + Diphosphate (R11372, EC 4.6.1.17). Catalysed by cyclic pyranopterin monophosphate synthase: moaC (HQR01_02805), moaC (HQR01_12780).
(3) Precursor Z => Molybdopterin. Precursor Z + 2 Thiocarboxy-[sulfur-carrier protein] <=> Molybdopterin + 2 Sulfur-carrier protein (R09395, EC 2.8.1.12). Catalysed by molybdopterin synthase catalytic subunit: HQR01_00240.
(4) Molybdopterin => Adenylated molybdopterin. ATP + Molybdopterin <=> Diphosphate + Adenylated molybdopterin (R09726, EC 2.7.7.75). Catalysed by molybdopterin adenylyltransferase: moaB (HQR01_10210), moaB (HQR01_12785).
(5) Adenylated molybdopterin => Molybdoenzyme molybdenum cofactor. Adenylated molybdopterin + Molybdate <=> Molybdoenzyme molybdenum cofactor + AMP + H2O (R09735, EC 2.10.1.1). Catalysed by molybdopterin molybdotransferase: HQR01_07125.

## Adenine ribonucleotide biosynthesis, IMP => ADP,ATP (module M00049, complete in this genome)
(1) IMP => N6-(1,2-Dicarboxyethyl)-AMP. GTP + IMP + L-Aspartate <=> GDP + Orthophosphate + N6-(1,2-Dicarboxyethyl)-AMP (R01135, EC 6.3.4.4). Catalysed by adenylosuccinate synthase: HQR01_01150.
(2) N6-(1,2-Dicarboxyethyl)-AMP => AMP. N6-(1,2-Dicarboxyethyl)-AMP <=> Fumarate + AMP (R01083, EC 4.3.2.2). Catalysed by adenylosuccinate lyase: HQR01_10930.
(3) AMP => ADP. ATP + AMP <=> 2 ADP (R00127, EC 2.7.4.3). Catalysed by adenylate kinase: HQR01_11425.
(4) ADP => ATP. ATP + NDP <=> ADP + Nucleoside triphosphate (R00331, EC 2.7.4.6). Catalysed by nucleoside-diphosphate kinase: ndk.

## Lipoic acid biosynthesis, plants and bacteria, octanoyl-ACP => dihydrolipoyl-E2/H (module M00881, complete in this genome)
(1) Octanoyl-[acp] => [Lipoyl-carrier protein E2]-N6-octanoyl-L-lysine. Octanoyl-[acp] + Lipoyl-carrier protein E2 <=> [Lipoyl-carrier protein E2]-N6-octanoyl-L-lysine + Acyl-carrier protein (R12427, EC 2.3.1.181). Catalysed by lipoyl(octanoyl) transferase: lipB (HQR01_12190).
(2) [Lipoyl-carrier protein E2]-N6-octanoyl-L-lysine => Enzyme N6-(dihydrolipoyl)lysine. [Lipoyl-carrier protein E2]-N6-octanoyl-L-lysine + [Fe-S] cluster scaffold protein carrying a [4Fe-4S]2+ cluster + 2 S-Adenosyl-L-methionine + 2 Reduced [2Fe-2S] ferredoxin + 8 H+ <=> Enzyme N6-(dihydrolipoyl)lysine + [Fe-S] cluster scaffold protein + 2 Hydrogen sulfide + 4 Fe2+ + 2 L-Methionine + 2 5'-Deoxyadenosine + 2 Oxidized [2Fe-2S] ferredoxin (R12423, EC 2.8.1.8). Catalysed by lipoyl synthase: lipA (HQR01_09680).
(3) From the substrate of step 1: Octanoyl-[acp] => [Glycine cleavage system H]-N6-octanoyl-L-lysine. Octanoyl-[acp] + Glycine cleavage system H <=> [Glycine cleavage system H]-N6-octanoyl-L-lysine + Acyl-carrier protein (R12428, EC 2.3.1.181). Catalysed by lipoyl(octanoyl) transferase: lipB.
(4) [Glycine cleavage system H]-N6-octanoyl-L-lysine => Dihydrolipoylprotein. [Glycine cleavage system H]-N6-octanoyl-L-lysine + [Fe-S] cluster scaffold protein carrying a [4Fe-4S]2+ cluster + 2 S-Adenosyl-L-methionine + 2 Reduced [2Fe-2S] ferredoxin + 8 H+ <=> Dihydrolipoylprotein + [Fe-S] cluster scaffold protein + 2 Hydrogen sulfide + 4 Fe2+ + 2 L-Methionine + 2 5'-Deoxyadenosine + 2 Oxidized [2Fe-2S] ferredoxin (R12424, EC 2.8.1.8). Catalysed by lipoyl synthase: lipA.

## Glutathione biosynthesis, glutamate => glutathione (module M00118, complete in this genome)
(1) L-Glutamate => gamma-L-Glutamyl-L-cysteine. ATP + L-Glutamate + L-Cysteine <=> ADP + Orthophosphate + gamma-L-Glutamyl-L-cysteine (R00894, EC 6.3.2.2). Catalysed by glutamate---cysteine ligase: HQR01_00135.
(2) gamma-L-Glutamyl-L-cysteine => Glutathione. ATP + gamma-L-Glutamyl-L-cysteine + Glycine <=> ADP + Orthophosphate + Glutathione (R00497, EC 6.3.2.3). Catalysed by glutathione synthase: gshB (HQR01_09405).

## Heme biosynthesis, plants and bacteria, glutamate => heme (module M00121, partly present)
(1) L-Glutamate => L-Glutamyl-tRNA(Glu). tRNA(Glu) + L-Glutamate + ATP <=> L-Glutamyl-tRNA(Glu) + Diphosphate + AMP (R05578, EC 6.1.1.17). Catalysed by glutamyl-tRNA synthetase: HQR01_09880, HQR01_13210.
(2) L-Glutamyl-tRNA(Glu) => (S)-4-Amino-5-oxopentanoate. Reaction R04109.
(3) (S)-4-Amino-5-oxopentanoate => 5-Aminolevulinate. 5-Aminolevulinate <=> (S)-4-Amino-5-oxopentanoate (R02272, EC 5.4.3.8). Catalysed by glutamate-1-semialdehyde 2,1-aminomutase: HQR01_08185.
(4) 5-Aminolevulinate => Porphobilinogen. 2 5-Aminolevulinate <=> Porphobilinogen + 2 H2O (R00036, EC 4.2.1.24). Catalysed by porphobilinogen synthase: hemB (HQR01_05805).
(5) Porphobilinogen => Hydroxymethylbilane. 4 Porphobilinogen + H2O <=> Hydroxymethylbilane + 4 Ammonia (R00084, EC 2.5.1.61). Catalysed by hydroxymethylbilane synthase: hemC (HQR01_14420).
(6) Hydroxymethylbilane => Uroporphyrinogen III. Hydroxymethylbilane <=> Uroporphyrinogen III + H2O (R03165, EC 4.2.1.75). Catalysed by uroporphyrinogen-III synthase: HQR01_14425.
(7) Uroporphyrinogen III => Coproporphyrinogen III. Uroporphyrinogen III <=> Coproporphyrinogen III + 4 CO2 (R03197, EC 4.1.1.37). Catalysed by uroporphyrinogen decarboxylase: HQR01_05690.
(8) Coproporphyrinogen III => Protoporphyrinogen IX. Coproporphyrinogen III + Oxygen <=> Protoporphyrinogen IX + 2 CO2 + 2 H2O (R03220, EC 1.3.3.3). Catalysed by coproporphyrinogen III oxidase: hemF (HQR01_03270). Alternatively: Coproporphyrinogen III + 2 S-Adenosyl-L-methionine <=> Protoporphyrinogen IX + 2 CO2 + 2 L-Methionine + 2 5'-Deoxyadenosine (R06895, EC 1.3.98.3). Catalysed by oxygen-independent coproporphyrinogen III oxidase: HQR01_12550.
(9) Protoporphyrinogen IX => Protoporphyrin. Reaction R03222 or R09489 or R12605.
(10) Protoporphyrin => Heme. Protoporphyrin + Fe2+ <=> Heme + 2 H+ (R00310, EC 4.98.1.1). Catalysed by protoporphyrin/coproporphyrin ferrochelatase: HQR01_14110.

## Riboflavin biosynthesis, plants and bacteria, GTP => riboflavin/FMN/FAD (module M00125, partly present)
(1) GTP => 2,5-Diamino-6-(5-phospho-D-ribosylamino)pyrimidin-4(3H)-one. GTP + 4 H2O <=> Formate + 2,5-Diamino-6-(5-phospho-D-ribosylamino)pyrimidin-4(3H)-one + 2 Orthophosphate (R00425, EC 3.5.4.25). Catalysed by GTP cyclohydrolase II: ribA (HQR01_04785); 3,4-dihydroxy 2-butanone 4-phosphate synthase / GTP cyclohydrolase II: ribB (HQR01_09160).
(2) 2,5-Diamino-6-(5-phospho-D-ribosylamino)pyrimidin-4(3H)-one => 5-Amino-6-(5'-phosphoribosylamino)uracil. 2,5-Diamino-6-(5-phospho-D-ribosylamino)pyrimidin-4(3H)-one + H2O <=> 5-Amino-6-(5'-phosphoribosylamino)uracil + Ammonia (R03459, EC 3.5.4.26). Catalysed by diaminohydroxyphosphoribosylaminopyrimidine deaminase / 5-amino-6-(5-phosphoribosylamino)uracil reductase: ribD (HQR01_02955).
(3) 5-Amino-6-(5'-phosphoribosylamino)uracil => 5-Amino-6-(5'-phospho-D-ribitylamino)uracil. 5-Amino-6-(5'-phospho-D-ribitylamino)uracil + NADP+ <=> 5-Amino-6-(5'-phosphoribosylamino)uracil + NADPH + H+ (R03458, EC 1.1.1.193). Catalysed by diaminohydroxyphosphoribosylaminopyrimidine deaminase / 5-amino-6-(5-phosphoribosylamino)uracil reductase: ribD.
(4) 5-Amino-6-(5'-phospho-D-ribitylamino)uracil => 5-Amino-6-(1-D-ribitylamino)uracil. Reaction R07280.
(5) New starting compound: D-Ribulose 5-phosphate => L-3,4-Dihydroxybutan-2-one 4-phosphate. D-Ribulose 5-phosphate <=> L-3,4-Dihydroxybutan-2-one 4-phosphate + Formate (R07281, EC 4.1.99.12). Catalysed by 3,4-dihydroxy 2-butanone 4-phosphate synthase / GTP cyclohydrolase II: ribB.
(6) 5-Amino-6-(1-D-ribitylamino)uracil + L-3,4-Dihydroxybutan-2-one 4-phosphate => 6,7-Dimethyl-8-(D-ribityl)lumazine. 5-Amino-6-(1-D-ribitylamino)uracil + L-3,4-Dihydroxybutan-2-one 4-phosphate <=> 6,7-Dimethyl-8-(D-ribityl)lumazine + 2 H2O + Orthophosphate (R04457, EC 2.5.1.78). Catalysed by 6,7-dimethyl-8-ribityllumazine synthase: HQR01_09155.
(7) 6,7-Dimethyl-8-(D-ribityl)lumazine => Riboflavin. 2 6,7-Dimethyl-8-(D-ribityl)lumazine <=> Riboflavin + 5-Amino-6-(1-D-ribitylamino)uracil (R00066, EC 2.5.1.9). Catalysed by riboflavin synthase: HQR01_02960.
(8) Riboflavin => FMN. ATP + Riboflavin <=> ADP + FMN (R00549, EC 2.7.1.26). Catalysed by riboflavin kinase / FMN adenylyltransferase: HQR01_06100.
(9) FMN => FAD. ATP + FMN <=> Diphosphate + FAD (R00161, EC 2.7.7.2). Catalysed by riboflavin kinase / FMN adenylyltransferase: HQR01_06100.

## Pimeloyl-ACP biosynthesis, BioC-BioH pathway, malonyl-ACP => pimeloyl-ACP (module M00572, partly present)
(1) Malonyl-[acyl-carrier protein] => Malonyl-[acp] methyl ester. Reaction R09543.
(2) Malonyl-[acp] methyl ester => 3-Ketoglutaryl-[acp] methyl ester. Malonyl-[acp] methyl ester + Malonyl-[acyl-carrier protein] <=> 3-Ketoglutaryl-[acp] methyl ester + CO2 + Acyl-carrier protein (R10115, EC 2.3.1.179). Catalysed by 3-oxoacyl-[acyl-carrier-protein] synthase II: fabF (HQR01_07575).
(3) 3-Ketoglutaryl-[acp] methyl ester => 3-Hydroxyglutaryl-[acp] methyl ester. 3-Ketoglutaryl-[acp] methyl ester + NADPH + H+ <=> 3-Hydroxyglutaryl-[acp] methyl ester + NADP+ (R10116, EC 1.1.1.100). Catalysed by 3-oxoacyl-[acyl-carrier protein] reductase: HQR01_10435, fabG (HQR01_10655), HQR01_10705, HQR01_14540.
(4) 3-Hydroxyglutaryl-[acp] methyl ester => Enoylglutaryl-[acp] methyl ester. 3-Hydroxyglutaryl-[acp] methyl ester <=> Enoylglutaryl-[acp] methyl ester + H2O (R10117, EC 4.2.1.59). Catalysed by 3-hydroxyacyl-[acyl-carrier-protein] dehydratase: fabZ (HQR01_07410).
(5) Enoylglutaryl-[acp] methyl ester => Glutaryl-[acp] methyl ester. Enoylglutaryl-[acp] methyl ester + NADPH + H+ <=> Glutaryl-[acp] methyl ester + NADP+ (R10118, EC 1.3.1.10). Catalysed by enoyl-[acyl-carrier protein] reductase I: fabI (HQR01_05935).
(6) Glutaryl-[acp] methyl ester => 3-Ketopimeloyl-[acp] methyl ester. Glutaryl-[acp] methyl ester + Malonyl-[acyl-carrier protein] <=> 3-Ketopimeloyl-[acp] methyl ester + CO2 + Acyl-carrier protein (R10119, EC 2.3.1.179). Catalysed by 3-oxoacyl-[acyl-carrier-protein] synthase II: fabF.
(7) 3-Ketopimeloyl-[acp] methyl ester => 3-Hydroxypimeloyl-[acp] methyl ester. 3-Ketopimeloyl-[acp] methyl ester + NADPH + H+ <=> 3-Hydroxypimeloyl-[acp] methyl ester + NADP+ (R10120, EC 1.1.1.100). Catalysed by 3-oxoacyl-[acyl-carrier protein] reductase: HQR01_10435, fabG, HQR01_10705, HQR01_14540.
(8) 3-Hydroxypimeloyl-[acp] methyl ester => Enoylpimeloyl-[acp] methyl ester. 3-Hydroxypimeloyl-[acp] methyl ester <=> Enoylpimeloyl-[acp] methyl ester + H2O (R10121, EC 4.2.1.59). Catalysed by 3-hydroxyacyl-[acyl-carrier-protein] dehydratase: fabZ.
(9) Enoylpimeloyl-[acp] methyl ester => Pimeloyl-[acyl-carrier protein] methyl ester. Enoylpimeloyl-[acp] methyl ester + NADPH + H+ <=> Pimeloyl-[acyl-carrier protein] methyl ester + NADP+ (R10122, EC 1.3.1.10). Catalysed by enoyl-[acyl-carrier protein] reductase I: fabI.
(10) Pimeloyl-[acyl-carrier protein] methyl ester => Pimeloyl-[acyl-carrier protein]. Reaction R09725.

## Siroheme biosynthesis, glutamyl-tRNA => siroheme (module M00846, partly present)
(1) L-Glutamyl-tRNA(Glu) => (S)-4-Amino-5-oxopentanoate. Reaction R04109.
(2) (S)-4-Amino-5-oxopentanoate => 5-Aminolevulinate. Reaction R02272 (HQR01_08185), as in step 3 of module M00121.
(3) 5-Aminolevulinate => Porphobilinogen. Reaction R00036 (hemB), as in step 4 of module M00121.
(4) Porphobilinogen => Hydroxymethylbilane. Reaction R00084 (hemC), as in step 5 of module M00121.
(5) Hydroxymethylbilane => Uroporphyrinogen III. Reaction R03165 (HQR01_14425), as in step 6 of module M00121.
(6) Uroporphyrinogen III => Precorrin 2. 2 S-Adenosyl-L-methionine + Uroporphyrinogen III <=> 2 S-Adenosyl-L-homocysteine + Precorrin 2 (R03194, EC 2.1.1.107). Catalysed by uroporphyrin-III C-methyltransferase / precorrin-2 dehydrogenase / sirohydrochlorin ferrochelatase: HQR01_01115; uroporphyrin-III C-methyltransferase: cobA (HQR01_01310), cobA (HQR01_12900).
(7) Precorrin 2 => Sirohydrochlorin. Precorrin 2 + NAD+ <=> Sirohydrochlorin + NADH + H+ (R03947, EC 1.3.1.76). Catalysed by uroporphyrin-III C-methyltransferase / precorrin-2 dehydrogenase / sirohydrochlorin ferrochelatase: HQR01_01115.
(8) Sirohydrochlorin => Siroheme. Siroheme + 2 H+ <=> Fe2+ + Sirohydrochlorin (R02864, EC 4.99.1.4). Catalysed by uroporphyrin-III C-methyltransferase / precorrin-2 dehydrogenase / sirohydrochlorin ferrochelatase: HQR01_01115.

## NAD biosynthesis, tryptophan => quinolinate => NAD (module M00912, partly present)
(1) L-Tryptophan => L-Formylkynurenine. L-Tryptophan + Oxygen <=> L-Formylkynurenine (R00678, EC 1.13.11.11). Catalysed by tryptophan 2,3-dioxygenase: HQR01_06580.
(2) L-Formylkynurenine => L-Kynurenine. L-Formylkynurenine + H2O <=> Formate + L-Kynurenine (R01959, EC 3.5.1.9). Catalysed by arylformamidase: HQR01_01155; arylformamidase: kynB (HQR01_06585).
(3) L-Kynurenine => 3-Hydroxy-L-kynurenine. Reaction R01960.
(4) 3-Hydroxy-L-kynurenine => 3-Hydroxyanthranilate. 3-Hydroxy-L-kynurenine + H2O <=> 3-Hydroxyanthranilate + L-Alanine (R02668, EC 3.7.1.3). Catalysed by kynureninase: kynU (HQR01_06590).
(5) 3-Hydroxyanthranilate => 2-Amino-3-carboxymuconate semialdehyde. Reaction R02665.
(6) 2-Amino-3-carboxymuconate semialdehyde => Quinolinate. Quinolinate + H2O <=> 2-Amino-3-carboxymuconate semialdehyde (R04293). Non-enzymatic.
(7) Quinolinate => Nicotinate D-ribonucleotide. Reaction R03348 (nadC), as in step 3 of module M00115.
(8) Nicotinate D-ribonucleotide => Deamino-NAD+. Reaction R03005 (HQR01_05890), as in step 4 of module M00115.
(9) Deamino-NAD+ => NAD+. Reaction R00257 (HQR01_08260), as in step 5 of module M00115.

## Thiamine biosynthesis, prokaryotes, AIR (+ DXP/tyrosine) => TMP/TPP (module M00127, partly present)
(1) Sulfur-carrier protein => Adenylyl-[sulfur-carrier protein]. Reaction R07459.
(2) Adenylyl-[sulfur-carrier protein] => Thiocarboxy-[sulfur-carrier protein]. Reaction R07461.
(3) New starting compound: L-Tyrosine => Iminoglycine. Reaction R10246.
(4) 1-Deoxy-D-xylulose 5-phosphate + Iminoglycine + Thiocarboxy-[sulfur-carrier protein] => 2-[(2R,5Z)-2-Carboxy-4-methylthiazol-5(2H)-ylidene]ethyl phosphate. 1-Deoxy-D-xylulose 5-phosphate + Iminoglycine + Thiocarboxy-[sulfur-carrier protein] <=> 2-[(2R,5Z)-2-Carboxy-4-methylthiazol-5(2H)-ylidene]ethyl phosphate + Sulfur-carrier protein + 2 H2O (R10247, EC 2.8.1.10). Catalysed by thiazole synthase: thiS (HQR01_05535).
(5) 2-[(2R,5Z)-2-Carboxy-4-methylthiazol-5(2H)-ylidene]ethyl phosphate => 2-(2-Carboxy-4-methylthiazol-5-yl)ethyl phosphate. Reaction R09977.
(6) New starting compound: Aminoimidazole ribotide => 4-Amino-2-methyl-5-(phosphooxymethyl)pyrimidine. Aminoimidazole ribotide + S-Adenosyl-L-methionine <=> 4-Amino-2-methyl-5-(phosphooxymethyl)pyrimidine + 5'-Deoxyadenosine + L-Methionine + Formate + CO (R03472, EC 4.1.99.17). Catalysed by phosphomethylpyrimidine synthase: thiC (HQR01_03600).
(7) 4-Amino-2-methyl-5-(phosphooxymethyl)pyrimidine => 4-Amino-5-hydroxymethyl-2-methylpyrimidine diphosphate. ATP + 4-Amino-2-methyl-5-(phosphooxymethyl)pyrimidine <=> ADP + 4-Amino-5-hydroxymethyl-2-methylpyrimidine diphosphate (R04509, EC 2.7.4.7). Catalysed by hydroxymethylpyrimidine/phosphomethylpyrimidine kinase: thiD (HQR01_03135).
(8) 4-Amino-5-hydroxymethyl-2-methylpyrimidine diphosphate + 2-(2-Carboxy-4-methylthiazol-5-yl)ethyl phosphate => Thiamin monophosphate. 4-Amino-5-hydroxymethyl-2-methylpyrimidine diphosphate + 2-(2-Carboxy-4-methylthiazol-5-yl)ethyl phosphate <=> Thiamin monophosphate + Diphosphate + CO2 (R10712, EC 2.5.1.3). Catalysed by thiamine-phosphate pyrophosphorylase: HQR01_04645, HQR01_08635.
(9) Thiamin monophosphate => Thiamin diphosphate. ATP + Thiamin monophosphate <=> ADP + Thiamin diphosphate (R00617, EC 2.7.4.16). Catalysed by thiamine-monophosphate kinase: thiL (HQR01_00455).

## Ubiquinone biosynthesis, prokaryotes, chorismate (+ polyprenyl-PP) => ubiquinol (module M00117, partly present)
(1) Chorismate <=> 4-Hydroxybenzoate. Reaction R01302.
(2) 4-Hydroxybenzoate + all-trans-Polyprenyl diphosphate => 4-Hydroxy-3-polyprenylbenzoate. all-trans-Polyprenyl diphosphate + 4-Hydroxybenzoate <=> 4-Hydroxy-3-polyprenylbenzoate + Diphosphate (R05000, EC 2.5.1.39). Catalysed by 4-hydroxybenzoate polyprenyltransferase: HQR01_00125.
(3) 4-Hydroxy-3-polyprenylbenzoate => 2-Polyprenylphenol. Reaction R04985.
(4) 2-Polyprenylphenol => 2-Polyprenyl-6-hydroxyphenol. Reaction R08768.
(5) 2-Polyprenyl-6-hydroxyphenol => 2-Polyprenyl-6-methoxyphenol. 2-Polyprenyl-6-hydroxyphenol + S-Adenosyl-L-methionine <=> 2-Polyprenyl-6-methoxyphenol + S-Adenosyl-L-homocysteine (R08769, EC 2.1.1.222). Catalysed by 2-polyprenyl-6-hydroxyphenyl methylase / 3-demethylubiquinone-9 3-methyltransferase: ubiG (HQR01_13285).
(6) 2-Polyprenyl-6-methoxyphenol => 2-Methoxy-6-all-trans-polyprenyl-1,4-benzoquinol. Reaction R12658.
(7) 2-Methoxy-6-all-trans-polyprenyl-1,4-benzoquinol => 5-Methoxy-2-methyl-3-(all-trans-polyprenyl)benzene-1,4-diol. S-Adenosyl-L-methionine + 2-Methoxy-6-all-trans-polyprenyl-1,4-benzoquinol <=> S-Adenosyl-L-homocysteine + 5-Methoxy-2-methyl-3-(all-trans-polyprenyl)benzene-1,4-diol (R09737, EC 2.1.1.201). Catalysed by demethylmenaquinone methyltransferase / 2-methoxy-6-polyprenyl-1,4-benzoquinol methylase: HQR01_03920.
(8) 5-Methoxy-2-methyl-3-(all-trans-polyprenyl)benzene-1,4-diol => 3-Demethylubiquinol. 5-Methoxy-2-methyl-3-(all-trans-polyprenyl)benzene-1,4-diol + Reduced acceptor + Oxygen <=> 3-Demethylubiquinol + Acceptor + H2O (R12067, EC 1.14.99.60). Catalysed by 3-demethoxyubiquinol 3-hydroxylase: HQR01_05920.
(9) 3-Demethylubiquinol => Ubiquinol. S-Adenosyl-L-methionine + 3-Demethylubiquinol <=> S-Adenosyl-L-homocysteine + Ubiquinol (R12657, EC 2.1.1.64). Catalysed by 2-polyprenyl-6-hydroxyphenyl methylase / 3-demethylubiquinone-9 3-methyltransferase: ubiG.

## Pyridoxal phosphate biosynthesis, erythrose-4P => pyridoxal-P (module M00124, partly present)
(1) D-Erythrose 4-phosphate <=> 4-Phospho-D-erythronate. Reaction R01825.
(2) 4-Phospho-D-erythronate <=> 2-Oxo-3-hydroxy-4-phosphobutanoate. Reaction R04210.
(3) 2-Oxo-3-hydroxy-4-phosphobutanoate <=> O-Phospho-4-hydroxy-L-threonine. O-Phospho-4-hydroxy-L-threonine + 2-Oxoglutarate <=> 2-Oxo-3-hydroxy-4-phosphobutanoate + L-Glutamate (R05085, EC 2.6.1.52). Catalysed by phosphoserine aminotransferase: HQR01_01195.
(4) O-Phospho-4-hydroxy-L-threonine => 2-Amino-3-oxo-4-phosphonooxybutyrate. O-Phospho-4-hydroxy-L-threonine + NAD+ <=> 2-Amino-3-oxo-4-phosphonooxybutyrate + NADH + H+ (R05681, EC 1.1.1.262). Catalysed by 4-hydroxythreonine-4-phosphate dehydrogenase: pdxA (HQR01_02545).
(5) 2-Amino-3-oxo-4-phosphonooxybutyrate => 3-Amino-2-oxopropyl phosphate. 2-Amino-3-oxo-4-phosphonooxybutyrate <=> 3-Amino-2-oxopropyl phosphate + CO2 (R07406, EC 1.1.1.262). Catalysed by 4-hydroxythreonine-4-phosphate dehydrogenase: pdxA.
(6) 3-Amino-2-oxopropyl phosphate => Pyridoxine phosphate. 3-Amino-2-oxopropyl phosphate + 1-Deoxy-D-xylulose 5-phosphate <=> Pyridoxine phosphate + Orthophosphate + 2 H2O (R05838, EC 2.6.99.2). Catalysed by pyridoxine 5-phosphate synthase: HQR01_00310.
(7) Pyridoxine phosphate => Pyridoxal phosphate. Pyridoxine phosphate + Oxygen <=> Hydrogen peroxide + Pyridoxal phosphate (R00278, EC 1.4.3.5). Catalysed by pyridoxamine 5'-phosphate oxidase: pdxH (HQR01_05950).

## C1-unit interconversion, prokaryotes (module M00140, partly present)
(1) Tetrahydrofolate => 5,10-Methylenetetrahydrofolate. 5,10-Methylenetetrahydrofolate + Glycine + H2O <=> Tetrahydrofolate + L-Serine (R00945, EC 2.1.2.1). Catalysed by glycine hydroxymethyltransferase: HQR01_09050.
(2) 5,10-Methylenetetrahydrofolate <=> 5,10-Methenyltetrahydrofolate. 5,10-Methylenetetrahydrofolate + NADP+ <=> 5,10-Methenyltetrahydrofolate + NADPH (R01220, EC 1.5.1.5). Catalysed by methylenetetrahydrofolate dehydrogenase (NADP+) / methenyltetrahydrofolate cyclohydrolase: folD (HQR01_04325).
(3) 5,10-Methenyltetrahydrofolate <=> 10-Formyltetrahydrofolate. 5,10-Methenyltetrahydrofolate + H2O <=> 10-Formyltetrahydrofolate + H+ (R01655, EC 3.5.4.9). Catalysed by methylenetetrahydrofolate dehydrogenase (NADP+) / methenyltetrahydrofolate cyclohydrolase: folD.
(4) 10-Formyltetrahydrofolate => Tetrahydrofolate. Reaction R00943.

## Pantothenate biosynthesis, valine/L-aspartate => pantothenate (module M00119, partly present)
(1) L-Valine <=> 3-Methyl-2-oxobutanoic acid. L-Valine + 2-Oxoglutarate <=> 3-Methyl-2-oxobutanoic acid + L-Glutamate (R01214, EC 2.6.1.42). Catalysed by branched-chain amino acid aminotransferase: HQR01_08270, HQR01_09555.
(2) 3-Methyl-2-oxobutanoic acid => 2-Dehydropantoate. 5,10-Methylenetetrahydrofolate + 3-Methyl-2-oxobutanoic acid + H2O <=> Tetrahydrofolate + 2-Dehydropantoate (R01226, EC 2.1.2.11). Catalysed by 3-methyl-2-oxobutanoate hydroxymethyltransferase: panB (HQR01_08735), panB (HQR01_13625).
(3) 2-Dehydropantoate => (R)-Pantoate. Reaction R02472.
(4) New starting compound: L-Aspartate => beta-Alanine. Reaction R00489.
(5) (R)-Pantoate + beta-Alanine => Pantothenate. ATP + (R)-Pantoate + beta-Alanine <=> AMP + Diphosphate + Pantothenate (R02473, EC 6.3.2.1). Catalysed by pantoate--beta-alanine ligase: HQR01_06215.

## Further reactions
- Hydrogenobyrinate a,c diamide => Cob(II)yrinate a,c diamide. Hydrogenobyrinate a,c diamide + Cobalt ion + ATP + H2O <=> Cob(II)yrinate a,c diamide + Orthophosphate + ADP + H+ (R05227, EC 6.6.1.2). Catalysed by cobaltochelatase CobS: cobS (HQR01_00355); cobaltochelatase CobT: cobT (HQR01_02360).
- Demethylmenaquinol => Menaquinol. Demethylmenaquinol + S-Adenosyl-L-methionine <=> Menaquinol + S-Adenosyl-L-homocysteine (R09736, EC 2.1.1.163). Catalysed by demethylmenaquinone methyltransferase / 2-methoxy-6-polyprenyl-1,4-benzoquinol methylase: HQR01_03920.
- Cob(II)yrinate a,c diamide => Adenosyl cobyrinate a,c diamide. 2 ATP + 2 Cob(II)yrinate a,c diamide + [Reduced NADPH---hemoprotein reductase] <=> 2 Triphosphate + 2 Adenosyl cobyrinate a,c diamide + [Oxidized NADPH---hemoprotein reductase] (R12184, EC 2.5.1.17). Catalysed by cob(I)alamin adenosyltransferase: HQR01_06620.
- Coproporphyrin III => Fe-coproporphyrin III. Fe-coproporphyrin III + 2 H+ <=> Coproporphyrin III + Fe2+ (R11329, EC 4.99.1.9). Catalysed by protoporphyrin/coproporphyrin ferrochelatase: HQR01_14110.
- D-Fructose 6-phosphate => D-Mannose 6-phosphate. D-Mannose 6-phosphate <=> D-Fructose 6-phosphate (R00772, EC 5.3.1.8). Catalysed by mannose-6-phosphate isomerase: HQR01_13600.
- Glycine => 5-Aminolevulinate. Succinyl-CoA + Glycine <=> 5-Aminolevulinate + CoA + CO2 (R00830, EC 2.3.1.37). Catalysed by 5-aminolevulinate synthase: hemA (HQR01_11800).
- D-Glucose 1-phosphate => UDP-glucose. UTP + D-Glucose 1-phosphate <=> Diphosphate + UDP-glucose (R00289, EC 2.7.7.9). Catalysed by UTP--glucose-1-phosphate uridylyltransferase: HQR01_05030.
- UDP-glucose => UDP-glucuronate. UDP-glucose + H2O + 2 NAD+ <=> UDP-glucuronate + 2 NADH + 2 H+ (R00286, EC 1.1.1.22). Catalysed by UDPglucose 6-dehydrogenase: HQR01_11075.
- Thiamin monophosphate => Thiamine. Thiamin monophosphate + H2O <=> Thiamine + Orthophosphate (R02135, EC 3.1.3.1). Catalysed by alkaline phosphatase: HQR01_04775.
- L-Glutamine => Carbamoyl phosphate. 2 ATP + L-Glutamine + HCO3- + H2O <=> 2 ADP + Orthophosphate + L-Glutamate + Carbamoyl phosphate (R00575, EC 6.3.5.5). Catalysed by carbamoyl-phosphate synthase large subunit: carB (HQR01_09090); carbamoyl-phosphate synthase small subunit: carA (HQR01_09080).
- Carbamoyl phosphate => N-Carbamoyl-L-aspartate. Carbamoyl phosphate + L-Aspartate <=> Orthophosphate + N-Carbamoyl-L-aspartate (R01397, EC 2.1.3.2). Catalysed by aspartate carbamoyltransferase catalytic subunit: HQR01_12005.
- N-Carbamoyl-L-aspartate => (S)-Dihydroorotate. (S)-Dihydroorotate + H2O <=> N-Carbamoyl-L-aspartate (R01993, EC 3.5.2.3). Catalysed by dihydroorotase: pyrC (HQR01_00195), HQR01_12000.
- (S)-Dihydroorotate => Orotate. (S)-Dihydroorotate + Quinone <=> Orotate + Hydroquinone (R01868, EC 1.3.5.2). Catalysed by dihydroorotate dehydrogenase: HQR01_05510.
- Orotidine 5'-phosphate => UMP. Orotidine 5'-phosphate <=> UMP + CO2 (R00965, EC 4.1.1.23). Catalysed by orotidine-5'-phosphate decarboxylase: pyrF (HQR01_10940).
- 3-Aminopropanal => beta-Alanine. 3-Aminopropanal + NAD+ + H2O <=> beta-Alanine + NADH + H+ (R00904, EC 1.2.1.3). Catalysed by aldehyde dehydrogenase (NAD+): HQR01_13790.
- 8-Amino-7-(carboxyamino)nonanoate => Dethiobiotin. 8-Amino-7-(carboxyamino)nonanoate + ATP <=> Dethiobiotin + ADP + Orthophosphate (R12934, EC 6.3.3.3). Catalysed by dethiobiotin synthetase: bioD.
- Chorismate => 4-Amino-4-deoxychorismate. Chorismate + L-Glutamine <=> 4-Amino-4-deoxychorismate + L-Glutamate (R01716, EC 2.6.1.85). Catalysed by para-aminobenzoate synthetase / 4-amino-4-deoxychorismate lyase: pabB (HQR01_04750).
- 4-Amino-4-deoxychorismate => 4-Aminobenzoate. 4-Amino-4-deoxychorismate <=> 4-Aminobenzoate + Pyruvate (R05553, EC 4.1.3.38). Catalysed by para-aminobenzoate synthetase / 4-amino-4-deoxychorismate lyase: pabB.
- Heme => Heme O. Heme + H2O + trans,trans-Farnesyl diphosphate <=> Heme O + Diphosphate (R07411, EC 2.5.1.141). Catalysed by heme o synthase: HQR01_00290.
- Heme O => Heme A. Heme O + H2O + 2 Acceptor <=> Heme A + 2 Reduced acceptor (R07412, EC 1.17.99.9). Catalysed by heme a synthase: HQR01_05545.
- GTP => 7,8-Dihydroneopterin 3'-triphosphate. GTP + H2O <=> 7,8-Dihydroneopterin 3'-triphosphate + Formate (R00424, EC 3.5.4.16). Catalysed by GTP cyclohydrolase IA: folE.
- 4-Methyl-5-(2-phosphooxyethyl)thiazole + 4-Amino-5-hydroxymethyl-2-methylpyrimidine diphosphate => Thiamin monophosphate. 4-Amino-5-hydroxymethyl-2-methylpyrimidine diphosphate + 4-Methyl-5-(2-phosphooxyethyl)thiazole <=> Diphosphate + Thiamin monophosphate (R03223, EC 2.5.1.3). Catalysed by thiamine-phosphate pyrophosphorylase: HQR01_04645, HQR01_08635.
- NAD+ => NADP+. ATP + NAD+ <=> ADP + NADP+ (R00104, EC 2.7.1.23). Catalysed by NAD+ kinase: HQR01_08500.
- Dihydrofolate <=> Folate. Dihydrofolate + NAD+ <=> Folate + NADH + H+ (R02235, EC 1.5.1.3). Catalysed by dihydrofolate reductase: HQR01_06090.
- Folate => Tetrahydrofolate. Tetrahydrofolate + 2 NAD+ <=> Folate + 2 NADH + 2 H+ (R00937, EC 1.5.1.3). Catalysed by dihydrofolate reductase: HQR01_06090.
- Tetrahydrofolate <=> THF-L-glutamate. ATP + Tetrahydrofolate + L-Glutamate <=> ADP + Orthophosphate + THF-L-glutamate (R00942, EC 6.3.2.17). Catalysed by dihydrofolate synthase / folylpolyglutamate synthase: HQR01_10970.
- Folate => Tetrahydrofolate. Tetrahydrofolate + 2 NADP+ <=> Folate + 2 NADPH + 2 H+ (R00940, EC 1.5.1.3). Catalysed by dihydrofolate reductase: HQR01_06090.
- Dihydrofolate <=> Folate. Dihydrofolate + NADP+ <=> Folate + NADPH + H+ (R02236, EC 1.5.1.3). Catalysed by dihydrofolate reductase: HQR01_06090.
- UDP-glucuronate <=> UDP-D-galacturonate (R01385, EC 5.1.3.6). Catalysed by UDP-glucuronate 4-epimerase: HQR01_11070.
- 4-Amino-5-hydroxymethyl-2-methylpyrimidine => 4-Amino-2-methyl-5-(phosphooxymethyl)pyrimidine. ATP + 4-Amino-5-hydroxymethyl-2-methylpyrimidine <=> ADP + 4-Amino-2-methyl-5-(phosphooxymethyl)pyrimidine (R03471, EC 2.7.1.49). Catalysed by hydroxymethylpyrimidine/phosphomethylpyrimidine kinase: thiD.
- Enzyme N6-(dihydrolipoyl)lysine <=> Enzyme N6-(lipoyl)lysine. Enzyme N6-(dihydrolipoyl)lysine + NAD+ <=> Enzyme N6-(lipoyl)lysine + NADH + H+ (R07618, EC 1.8.1.4). Catalysed by dihydrolipoyl dehydrogenase: lpdA (HQR01_09545), lpdA (HQR01_11360).
- L-Methionine => S-Adenosyl-L-methionine. Orthophosphate + Diphosphate + S-Adenosyl-L-methionine <=> ATP + L-Methionine + H2O (R00177, EC 2.5.1.6). Catalysed by S-adenosylmethionine synthetase: HQR01_06735.
- Cob(I)alamin => Cobamide coenzyme. ATP + Cob(I)alamin <=> Triphosphate + Cobamide coenzyme (R01492, EC 2.5.1.17). Catalysed by cob(I)alamin adenosyltransferase: HQR01_06620.
- 3-(4-Hydroxyphenyl)pyruvate => Homogentisate. 3-(4-Hydroxyphenyl)pyruvate + Oxygen <=> Homogentisate + CO2 (R02521, EC 1.13.11.27). Catalysed by 4-hydroxyphenylpyruvate dioxygenase: hppD (HQR01_09770).
- L-Cysteine => [Enzyme]-S-sulfanylcysteine. [Enzyme]-cysteine + L-Cysteine <=> [Enzyme]-S-sulfanylcysteine + L-Alanine (R07460, EC 2.8.1.7). Catalysed by cysteine desulfurase: HQR01_00930, HQR01_00935.
- 7,8-Dihydrobiopterin => Tetrahydrobiopterin. Tetrahydrobiopterin + NADP+ <=> 7,8-Dihydrobiopterin + NADPH + H+ (R11765, EC 1.5.1.3). Catalysed by dihydrofolate reductase: HQR01_06090.
- THF-polyglutamate <=> THF-polyglutamate. ATP + THF-polyglutamate(n) + L-Glutamate <=> ADP + Orthophosphate + THF-polyglutamate(n+1) (R04241, EC 6.3.2.17). Catalysed by dihydrofolate synthase / folylpolyglutamate synthase: HQR01_10970.

## Modules complete in this genome
- Tetrahydrofolate biosynthesis, GTP => THF (M00126)
- Adenine ribonucleotide biosynthesis, IMP => ADP,ATP (M00049)
- Pyrimidine ribonucleotide biosynthesis, UMP => UDP/UTP,CDP/CTP (M00052)
- NAD biosynthesis, aspartate => quinolinate => NAD (M00115)
- Glutathione biosynthesis, glutamate => glutathione (M00118)
- Coenzyme A biosynthesis, pantothenate => CoA (M00120)
- Biotin biosynthesis, pimeloyl-ACP/CoA => biotin (M00123)
- Lipoic acid biosynthesis, plants and bacteria, octanoyl-ACP => dihydrolipoyl-E2/H (M00881)
- Molybdenum cofactor biosynthesis, GTP => molybdenum cofactor (M00880)
